Vitamin B6 metabolism in Croceibacter atlanticus (strain ATCC BAA-628 / HTCC2559 / KCTC 12090)
Subsystem of Path2Models BMID000000141338, a genome-scale metabolic model of Croceibacter atlanticus (strain ATCC BAA-628 / HTCC2559 / KCTC 12090). It holds 16 reactions and 11 genes.
The model assigns no subsystems; reactions are grouped by the KEGG pathway of their KEGG reaction, so a group may be only a fragment of its pathway. Arrows are two-way because the pipeline did not curate directions.

- H2O + pyridoxamine 5'-phosphate(1-) + dioxygen ⇌ NH4(+) + pyridoxal 5'-phosphate + hydrogen peroxide in the intracellular. Pyridoxamine-5'-phosphate:oxygen oxidoreductase (deaminating) (EC 1.4.3.5), encoded by pdxH [CA2559_11923] or MetaCyc_GHTE_2400_MONOMER.
- H2O + dioxygen + pyridoxaminium(1+) ⇌ NH4(+) + hydrogen peroxide + pyridoxal in the intracellular. Pyridoxamine:oxygen oxidoreductase (deaminating) (EC 1.4.3.5), encoded by pdxH [CA2559_11923].
- dioxygen + pyridoxine ⇌ hydrogen peroxide + pyridoxal in the intracellular. Pyridoxine:oxygen oxidoreductase (deaminating) (EC 1.1.3.12, 1.4.3.5), encoded by pdxH [CA2559_11923].
- H(+) + pyridoxal + NADPH ⇌ pyridoxine + NADP(+) in the intracellular. Pyridoxine:NADP+ 4-oxidoreductase (EC 1.1.1.65), encoded by pdxH [CA2559_11923].
- H(+) + pyridoxine 5'-phosphate(2-) + ADP ⇌ ATP + pyridoxine in the intracellular. ATP:pyridoxine 5'-phosphotransferase (EC 2.7.1.-, 2.7.1.35), no gene assigned.
- H(+) + NADH(2-) + 4-pyridoxolactone ⇌ pyridoxal + NAD(+) in the intracellular. Pyridoxal:NAD+ 4-oxidoreductase (EC 1.1.1.107), encoded by MetaCyc_GHTE_794_MONOMER.
- 2 H(+) + NADH(2-) + (2S)-2-amino-3-oxo-4-(phosphonatooxy)butanoate ⇌ 4-(phosphonooxy)-L-threonine + NAD(+) in the intracellular. NAD-dependent threonine 4-phosphate dehydrogenase (EC 1.1.1.262), encoded by pdxA [CA2559_02330].
- H(+) + NADH(2-) + (R)-3-hydroxy-2-oxo-4-(phosphonatoooxy)butanoate ⇌ 4-O-phosphonato-D-erythronate(3-) + NAD(+) in the intracellular. 4-phospho-D-erythronate:NAD+ 2-oxidoreductase (EC 1.1.1.290), encoded by MetaCyc_GHTE_1746_MONOMER.
- H2O + D-erythrose 4-phosphate(2-) + NAD(+) ⇌ 2 H(+) + NADH(2-) + 4-O-phosphonato-D-erythronate(3-) in the intracellular. D-erythrose 4-phosphate:NAD+ oxidoreductase (EC 1.2.1.72), encoded by MetaCyc_GHTE_1580_MONOMER.
- H2O + 4-(phosphonooxy)-L-threonine ⇌ 4-hydroxy-L-threonine + phosphate in the intracellular. O-Phospho-4-hydroxy-L-threonine phospho-lyase (adding water) (EC 4.2.3.1), encoded by thrC [CA2559_07410].
- 2-oxoglutarate + 4-(phosphonooxy)-L-threonine ⇌ (R)-3-hydroxy-2-oxo-4-(phosphonatoooxy)butanoate + L-glutamate in the intracellular. O-Phospho-4-hydroxy-L-threonine:2-oxoglutarate aminotransferase (EC 2.6.1.52), encoded by serC [CA2559_08691] or MetaCyc_GHTE_1747_MONOMER.
- H(+) + pyridoxal 5'-phosphate + ADP ⇌ ATP + pyridoxal in the intracellular. ATP:pyridoxal 5'-phosphotransferase (EC 2.7.1.35), no gene assigned.
- dioxygen + pyridoxine 5'-phosphate(2-) ⇌ pyridoxal 5'-phosphate + hydrogen peroxide in the intracellular. Pyridoxine 5-phosphate:oxygen oxidoreductase (EC 1.4.3.5), encoded by pdxH [CA2559_11923] or MetaCyc_GHTE_2400_MONOMER.
- H(+) + 2 H2O + pyridoxine 5'-phosphate(2-) + phosphate ⇌ 3-ammonio-2-oxopropyl phosphate(1-) + 1-deoxy-D-xylulose 5-phosphate(2-) in the intracellular. pyridoxine 5'-phosphate synthase (EC 2.6.99.2), encoded by CA2559_RS04360 [CA2559_04340] or MetaCyc_GHTE_883_MONOMER.
- 2 H(+) + (2S)-2-amino-3-oxo-4-(phosphonatooxy)butanoate ⇌ 3-ammonio-2-oxopropyl phosphate(1-) + CO(2) in the intracellular. R07406 (EC 1.1.1.262), no gene assigned.
- H(+) + pyridoxamine 5'-phosphate(1-) + ADP ⇌ ATP + pyridoxaminium(1+) in the intracellular. ATP:pyridoxal 5'-phosphotransferase (EC 2.7.1.35), no gene assigned.

Genes: pdxH, MetaCyc_GHTE_2400_MONOMER, thrC, pdxA, serC, MetaCyc_GHTE_1747_MONOMER, CA2559_RS04360, MetaCyc_GHTE_883_MONOMER, MetaCyc_GHTE_794_MONOMER, MetaCyc_GHTE_1746_MONOMER, MetaCyc_GHTE_1580_MONOMER